T_47D_Zielinski_2017_core (PhysiCelldFBA/dfba_sbml_models): Tryptophan metabolism
Organism: Homo sapiens
12 reactions and 13 genes.
The model file names no subsystems; reactions are grouped by the subsystem or pathway that their identifiers have in BiGG, VMH, KEGG or MetaCyc, so a group may be only a fragment of its pathway.

1. glutaryl-CoA dehydrogenase (mitochondria), EC 1.3.8.6, 1.3.99.7
   FAD + Glutaryl-CoA + H+ => Crotonoyl-CoA + CO2 + FADH2  (mitochondrion)
   Genes: GCDH or GCDH

2. 3-hydroxyacyl-CoA dehydratase (3-hydroxybutanoyl-CoA) (mitochondria), EC 4.2.1.150, 4.2.1.17, 4.2.1.55
   (S)-3-Hydroxybutanoyl-CoA <=> Crotonoyl-CoA + H2O  (mitochondrion)
   Genes: AUH or ECHS1 or (HADHA and HADHB)

3. 3-hydroxyacyl-CoA dehydrogenase (acetoacetyl-CoA) (mitochondria), EC 1.1.1.35
   Acetoacetyl-CoA + H+ + NADH <=> (S)-3-Hydroxybutanoyl-CoA + NAD+  (mitochondrion)
   Genes: HSD17B10 or (HADHA and HADHB) or HADH

4. L-Tryptophan:oxygen 2,3-oxidoreductase (decyclizing), EC 1.13.11.11, 1.13.11.52
   O2 + L-Tryptophan => L-Formylkynurenine  (cytosol)
   Genes: TDO2

5. N-Formyl-L-kynurenine amidohydrolase, EC 3.5.1.9
   L-Formylkynurenine + H2O => L-Kynurenine + Formate + H+  (cytosol)

6. kynurenine 3-monooxygenase, EC 1.14.13.9
   L-Kynurenine + H+ + NADH + O2 => H2O + 3-Hydroxy-L-kynurenine + NAD+  (cytosol)
   Genes: KMO

7. 3-Hydroxy-L-kynurenine hydrolase, EC 3.7.1.3
   H2O + 3-Hydroxy-L-kynurenine => 3-Hydroxyanthranilate + L-Alanine  (cytosol)
   Genes: KYNU

8. 3-hydroxyanthranilate 3,4-dioxygenase, EC 1.13.11.6
   3-Hydroxyanthranilate + O2 => 2-Amino-3-carboxymuconate semialdehyde + H+  (cytosol)
   Genes: HAAO

9. picolinic acid decarboxylase, EC 4.1.1.45
   2-Amino-3-carboxymuconate semialdehyde + H+ => 2-Aminomuconate 6-semialdehyde + CO2  (cytosol)
   Genes: ACMSD

10. aminomuconate-semialdehyde dehydrogenase, EC 1.2.1.32
   2-Aminomuconate 6-semialdehyde + H2O + NAD+ => 2-Aminomuconate + 2 H+ + NADH  (cytosol)

11. 2-aminomuconate reductase, EC 1.5.1.-
   2-Aminomuconate + H+ + H2O + NADH => 2-Oxoadipate + NAD+ + Ammonium  (cytosol)

12. 2-oxoadipate shuttle (cytosol/mitochondria)
   2-Oxoadipate [cytosol] + 2-Oxoglutarate [mitochondrion] <=> 2-Oxoglutarate [cytosol] + 2-Oxoadipate [mitochondrion]
   Genes: SLC25A21